A KEGG organism pathway
Organism: Halobacillus amylolyticus (Prokaryotes > Bacteria > Bacilli > Halobacillus) (part 4 of 7)
The steps and any description are KEGG's general ones. This genome's genes are matched to them by orthology.

## Reaction sequence 56
5. Orotate + 5-Phospho-alpha-D-ribose 1-diphosphate <=> Orotidine 5'-phosphate. Orotidine 5'-phosphate + Diphosphate <=> Orotate + 5-Phospho-alpha-D-ribose 1-diphosphate (R01870, EC 2.4.2.10). Catalysed by orotate phosphoribosyltransferase: pyrE (MUO15_05130).
6. Orotidine 5'-phosphate <=> UMP. Orotidine 5'-phosphate <=> UMP + CO2 (R00965, EC 4.1.1.23). Catalysed by orotidine-5'-phosphate decarboxylase: pyrF (MUO15_05135).

## Reaction sequence 57 (genes listed for only part of it)
1. Malonyl-[acyl-carrier protein] <=> Malonyl-[acp] methyl ester. Reaction R09543. No gene is listed for this step.
2. Malonyl-[acp] methyl ester <=> 3-Ketoglutaryl-[acp] methyl ester. Malonyl-[acp] methyl ester + Malonyl-[acyl-carrier protein] <=> 3-Ketoglutaryl-[acp] methyl ester + CO2 + Acyl-carrier protein (R10115, EC 2.3.1.179). Catalysed by 3-oxoacyl-[acyl-carrier-protein] synthase II: fabF.
3. 3-Ketoglutaryl-[acp] methyl ester <=> 3-Hydroxyglutaryl-[acp] methyl ester. 3-Ketoglutaryl-[acp] methyl ester + NADPH + H+ <=> 3-Hydroxyglutaryl-[acp] methyl ester + NADP+ (R10116, EC 1.1.1.100). Catalysed by 3-oxoacyl-[acyl-carrier protein] reductase: MUO15_03830, fabG (MUO15_04380), MUO15_09950, fabG (MUO15_18010), MUO15_18510, MUO15_20650.
4. 3-Hydroxyglutaryl-[acp] methyl ester <=> Enoylglutaryl-[acp] methyl ester. Reaction R10117. No gene is listed for this step.
5. Enoylglutaryl-[acp] methyl ester <=> Glutaryl-[acp] methyl ester. Enoylglutaryl-[acp] methyl ester + NADPH + H+ <=> Glutaryl-[acp] methyl ester + NADP+ (R10118, EC 1.3.1.10). Catalysed by enoyl-[acyl-carrier protein] reductase I: fabI (MUO15_05895), fabI (MUO15_06370).
6. Glutaryl-[acp] methyl ester <=> 3-Ketopimeloyl-[acp] methyl ester. Glutaryl-[acp] methyl ester + Malonyl-[acyl-carrier protein] <=> 3-Ketopimeloyl-[acp] methyl ester + CO2 + Acyl-carrier protein (R10119, EC 2.3.1.179). Catalysed by 3-oxoacyl-[acyl-carrier-protein] synthase II: fabF.
7. 3-Ketopimeloyl-[acp] methyl ester <=> 3-Hydroxypimeloyl-[acp] methyl ester. 3-Ketopimeloyl-[acp] methyl ester + NADPH + H+ <=> 3-Hydroxypimeloyl-[acp] methyl ester + NADP+ (R10120, EC 1.1.1.100). Catalysed by 3-oxoacyl-[acyl-carrier protein] reductase: MUO15_03830, fabG, MUO15_09950, MUO15_18510, MUO15_20650.
8. 3-Hydroxypimeloyl-[acp] methyl ester <=> Enoylpimeloyl-[acp] methyl ester. Reaction R10121. No gene is listed for this step.
9. Enoylpimeloyl-[acp] methyl ester <=> Pimeloyl-[acyl-carrier protein] methyl ester. Enoylpimeloyl-[acp] methyl ester + NADPH + H+ <=> Pimeloyl-[acyl-carrier protein] methyl ester + NADP+ (R10122, EC 1.3.1.10). Catalysed by enoyl-[acyl-carrier protein] reductase I: fabI.
10. Pimeloyl-[acyl-carrier protein] methyl ester <=> Pimeloyl-[acyl-carrier protein]. Reaction R09725. No gene is listed for this step.

## Reaction sequence 58 (genes listed for only part of it)
1. L-Tryptophan <=> L-Formylkynurenine. L-Tryptophan + Oxygen <=> L-Formylkynurenine (R00678, EC 1.13.11.11). Catalysed by tryptophan 2,3-dioxygenase: kynA (MUO15_16055).
2. L-Formylkynurenine <=> L-Kynurenine. L-Formylkynurenine + H2O <=> Formate + L-Kynurenine (R01959, EC 3.5.1.9). Catalysed by arylformamidase: kynB (MUO15_16215).
3. L-Kynurenine <=> 3-Hydroxy-L-kynurenine. Reaction R01960. No gene is listed for this step.
4. 3-Hydroxy-L-kynurenine <=> 3-Hydroxyanthranilate. 3-Hydroxy-L-kynurenine + H2O <=> 3-Hydroxyanthranilate + L-Alanine (R02668, EC 3.7.1.3). Catalysed by kynureninase: kynU (MUO15_16220).
5. 3-Hydroxyanthranilate <=> 2-Amino-3-carboxymuconate semialdehyde. Reaction R02665. No gene is listed for this step.
6. 2-Amino-3-carboxymuconate semialdehyde <=> Quinolinate. Quinolinate + H2O <=> 2-Amino-3-carboxymuconate semialdehyde (R04293). Non-enzymatic.
7. Quinolinate <=> Nicotinate D-ribonucleotide. Reaction R03348 (nadC), as in step 3 of reaction sequence 21.
8. Nicotinate D-ribonucleotide <=> Deamino-NAD+. Reaction R03005 (MUO15_01530), as in step 4 of reaction sequence 21.
9. Deamino-NAD+ <=> NAD+. Reaction R00189 (nadE), as in step 5 of reaction sequence 21.

## Reaction sequence 59 (genes listed for only part of it)
1. D-Gluconic acid <=> 2-Dehydro-3-deoxy-D-gluconate. Reaction R01538. No gene is listed for this step.
2. 2-Dehydro-3-deoxy-D-gluconate <=> 2-Dehydro-3-deoxy-6-phospho-D-gluconate. ATP + 2-Dehydro-3-deoxy-D-gluconate <=> ADP + 2-Dehydro-3-deoxy-6-phospho-D-gluconate (R01541, EC 2.7.1.45). Catalysed by 2-dehydro-3-deoxygluconokinase: MUO15_18330.
3. 2-Dehydro-3-deoxy-6-phospho-D-gluconate <=> D-Glyceraldehyde 3-phosphate + Pyruvate (R05605, EC 4.1.2.14). Catalysed by 2-dehydro-3-deoxyphosphogluconate aldolase / (4S)-4-hydroxy-2-oxoglutarate aldolase: MUO15_18335.
4. D-Glyceraldehyde 3-phosphate <=> 3-Phospho-D-glyceroyl phosphate. Reaction R01061 (gap, MUO15_20810), as in step 6 of reaction sequence 5. Alternatively: Reaction R01063 (MUO15_20810), as in step 6 of reaction sequence 5.
5. 3-Phospho-D-glyceroyl phosphate <=> 3-Phospho-D-glycerate. Reaction R01512 (MUO15_19565), as in step 7 of reaction sequence 5.

## Reaction sequence 60 (genes listed for only part of it)
1. IMP <=> Xanthosine 5'-phosphate. Reaction R01130. No gene is listed for this step.
2. Xanthosine 5'-phosphate <=> GMP. ATP + Xanthosine 5'-phosphate + Ammonia <=> AMP + Diphosphate + GMP (R01230, EC 6.3.5.2). Catalysed by GMP synthase (glutamine-hydrolysing): guaA (MUO15_10810). Alternatively: ATP + Xanthosine 5'-phosphate + L-Glutamine + H2O <=> AMP + Diphosphate + GMP + L-Glutamate (R01231, EC 6.3.5.2). Catalysed by GMP synthase (glutamine-hydrolysing): guaA.
3. GMP <=> GDP. ATP + GMP <=> ADP + GDP (R00332, EC 2.7.4.8). Catalysed by guanylate kinase: gmk (MUO15_04505).
4. GDP <=> GTP. ATP + GDP <=> ADP + GTP (R00330, EC 2.7.4.6). Catalysed by nucleoside-diphosphate kinase: ndk.

## Reaction sequence 61
1. Glycine + Lipoylprotein <=> [Protein]-S8-aminomethyldihydrolipoyllysine + CO2 (R03425, EC 1.4.4.2). Catalysed by glycine cleavage system P protein (glycine dehydrogenase) subunit 1: gcvPA (MUO15_02015).
2. [Protein]-S8-aminomethyldihydrolipoyllysine + Tetrahydrofolate <=> Dihydrolipoylprotein + 5,10-Methylenetetrahydrofolate + Ammonia (R04125, EC 2.1.2.10). Catalysed by glycine cleavage system T protein (aminomethyltransferase): gcvT (MUO15_02010).
3. Dihydrolipoylprotein <=> Lipoylprotein. Dihydrolipoylprotein + NAD+ <=> Lipoylprotein + NADH + H+ (R03815, EC 1.8.1.4). Catalysed by dihydrolipoyl dehydrogenase: lpdA.
4. From the substrate of step 2: Glycine + Tetrahydrofolate <=> Ammonia + 5,10-Methylenetetrahydrofolate. Glycine + Tetrahydrofolate + NAD+ <=> 5,10-Methylenetetrahydrofolate + Ammonia + CO2 + NADH + H+ (R01221, EC 1.4.1.27). Catalysed by glycine cleavage system P protein (glycine dehydrogenase) subunit 1: gcvPA; dihydrolipoyl dehydrogenase: lpdA; glycine cleavage system T protein (aminomethyltransferase): gcvT; glycine cleavage system H protein: gcvH (MUO15_19905).

## Reaction sequence 62 (genes listed for only part of it)
1. UDP <=> dUDP. Reaction R02018 (MUO15_11960, MUO15_11965, MUO15_18095), as in step 7 of reaction sequence 11.
2. dUDP <=> dUTP. Reaction R02331 (ndk), as in step 8 of reaction sequence 11.
3. dUTP <=> dUMP. Reaction R02100. No gene is listed for this step.
4. dUMP <=> dTMP. dUMP + 5,10-Methylenetetrahydrofolate <=> Dihydrofolate + dTMP (R02101, EC 2.1.1.45). Catalysed by thymidylate synthase: MUO15_03075.
5. dTMP <=> dTDP. Reaction R02094. No gene is listed for this step.
6. dTDP <=> dTTP. ATP + dTDP <=> ADP + dTTP (R02093, EC 2.7.4.6). Catalysed by nucleoside-diphosphate kinase: ndk.

## Reaction sequence 63 (genes listed for only part of it)
1. trans,trans-Farnesyl diphosphate <=> Presqualene diphosphate. 2 trans,trans-Farnesyl diphosphate <=> Diphosphate + Presqualene diphosphate (R00702, EC 2.5.1.21, 2.5.1.96). Catalysed by farnesyl-diphosphate farnesyltransferase: MUO15_07170; 4,4'-diapophytoene synthase: MUO15_10550.
2. Presqualene diphosphate <=> 4,4'-Diapophytoene. Presqualene diphosphate <=> 4,4'-Diapophytoene + Diphosphate (R09793, EC 2.5.1.96). Catalysed by 4,4'-diapophytoene synthase: MUO15_10550.
3. 4,4'-Diapophytoene <=> 4,4'-Diaponeurosporene. Reaction R07653. No gene is listed for this step.
4. 4,4'-Diaponeurosporene <=> 4,4'-Diaponeurosporen-4-al. Reaction R09727. No gene is listed for this step.
5. 4,4'-Diaponeurosporen-4-al <=> 4,4'-Diaponeurosporenic acid. Reaction R09728. No gene is listed for this step.
6. 4,4'-Diaponeurosporenic acid <=> Glucosyl-4,4'-diaponeurosporenoate (R07655, EC 2.4.1.-). Catalysed by 4,4'-diaponeurosporenoate glycosyltransferase: MUO15_10575.
7. Glucosyl-4,4'-diaponeurosporenoate <=> Staphyloxanthin (R07656, EC 2.3.1.-). Catalysed by glycosyl-4,4'-diaponeurosporenoate acyltransferase: MUO15_10565.

## Reaction sequence 64
1. Chorismate <=> Prephenate (R01715, EC 5.4.99.5). Catalysed by chorismate mutase: aroH (MUO15_02805); chorismate mutase: MUO15_01130; 3-deoxy-7-phosphoheptulonate synthase / chorismate mutase: MUO15_20525.
2. Prephenate <=> Phenylpyruvate. Prephenate <=> Phenylpyruvate + H2O + CO2 (R01373, EC 4.2.1.51). Catalysed by prephenate dehydratase: pheA (MUO15_01135).
3. Phenylpyruvate <=> L-Phenylalanine. L-Phenylalanine + 2-Oxoglutarate <=> Phenylpyruvate + L-Glutamate (R00694, EC 2.6.1.1, 2.6.1.9). Catalysed by aspartate aminotransferase: MUO15_02940; histidinol-phosphate aminotransferase: hisC.

## Reaction sequence 65
1. Chorismate <=> Prephenate. Reaction R01715 (aroH, MUO15_01130, MUO15_20525), as in step 1 of reaction sequence 64.
2. Prephenate <=> 3-(4-Hydroxyphenyl)pyruvate. Prephenate + NAD+ <=> 3-(4-Hydroxyphenyl)pyruvate + CO2 + NADH + H+ (R01728, EC 1.3.1.12). Catalysed by prephenate dehydrogenase: MUO15_02815.
3. 3-(4-Hydroxyphenyl)pyruvate <=> L-Tyrosine. L-Tyrosine + 2-Oxoglutarate <=> 3-(4-Hydroxyphenyl)pyruvate + L-Glutamate (R00734, EC 2.6.1.1, 2.6.1.9). Catalysed by aspartate aminotransferase: MUO15_02940; histidinol-phosphate aminotransferase: hisC.

## Reaction sequence 66
1. Dimethylallyl diphosphate + Isopentenyl diphosphate <=> Geranyl diphosphate. Dimethylallyl diphosphate + Isopentenyl diphosphate <=> Diphosphate + Geranyl diphosphate (R01658, EC 2.5.1.1). Catalysed by geranylgeranyl diphosphate synthase, type II: MUO15_02145.
2. Geranyl diphosphate + Isopentenyl diphosphate <=> trans,trans-Farnesyl diphosphate. Geranyl diphosphate + Isopentenyl diphosphate <=> Diphosphate + trans,trans-Farnesyl diphosphate (R02003, EC 2.5.1.10). Catalysed by geranylgeranyl diphosphate synthase, type II: MUO15_02145.
3. trans,trans-Farnesyl diphosphate + Isopentenyl diphosphate <=> Geranylgeranyl diphosphate. trans,trans-Farnesyl diphosphate + Isopentenyl diphosphate <=> Diphosphate + Geranylgeranyl diphosphate (R02061, EC 2.5.1.29). Catalysed by geranylgeranyl diphosphate synthase, type II: MUO15_02145.

## Reaction sequence 67 (genes listed for only part of it)
1. Pyruvate <=> (R)-2-Methylmalate. Reaction R07399. No gene is listed for this step.
2. (R)-2-Methylmalate <=> 2-Methylmaleate. (R)-2-Methylmalate <=> 2-Methylmaleate + H2O (R03896, EC 4.2.1.35). Catalysed by 3-isopropylmalate/(R)-2-methylmalate dehydratase large subunit: leuC; 3-isopropylmalate/(R)-2-methylmalate dehydratase small subunit: leuD.
3. 2-Methylmaleate <=> D-erythro-3-Methylmalate. 2-Methylmaleate + H2O <=> D-erythro-3-Methylmalate (R03898, EC 4.2.1.35). Catalysed by 3-isopropylmalate/(R)-2-methylmalate dehydratase large subunit: leuC; 3-isopropylmalate/(R)-2-methylmalate dehydratase small subunit: leuD.
4. D-erythro-3-Methylmalate <=> 2-Oxobutanoate. 2-Oxobutanoate + CO2 + NADH + H+ <=> D-erythro-3-Methylmalate + NAD+ (R00994, EC 1.1.1.85). Catalysed by 3-isopropylmalate dehydrogenase: leuB.

## Reaction sequence 68 (genes listed for only part of it)
1. D-Glucose 1-phosphate <=> UDP-glucose. Reaction R00289 (galU), as in step 3 of reaction sequence 37.
2. UDP-glucose <=> Amylose. Reaction R00292. No gene is listed for this step.
3. From the substrate of step 1: D-Glucose 1-phosphate <=> ADP-glucose. Reaction R00948. No gene is listed for this step.
4. ADP-glucose <=> Amylose. ADP-glucose + Amylose <=> ADP + Amylose (R02421, EC 2.4.1.21). Catalysed by starch synthase: glgA (MUO15_14745).
5. Amylose <=> Starch (R02110, EC 2.4.1.18). Catalysed by 1,4-alpha-glucan branching enzyme: glgB (MUO15_14730).

## Reaction sequence 69 (genes listed for only part of it)
1. 3-Phospho-D-glycerate <=> 3-Phosphonooxypyruvate. 3-Phospho-D-glycerate + NAD+ <=> 3-Phosphonooxypyruvate + NADH + H+ (R01513, EC 1.1.1.95). Catalysed by D-3-phosphoglycerate dehydrogenase / 2-oxoglutarate reductase: MUO15_06295, serA (MUO15_14245).
2. 3-Phosphonooxypyruvate <=> O-Phospho-L-serine. O-Phospho-L-serine + 2-Oxoglutarate <=> 3-Phosphonooxypyruvate + L-Glutamate (R04173, EC 2.6.1.52). Catalysed by phosphoserine aminotransferase: serC (MUO15_06300).
3. O-Phospho-L-serine <=> L-Serine. Reaction R00582. No gene is listed for this step.

## Reaction sequence 70
1. Starch <=> D-Glucose 1-phosphate. Starch + Orthophosphate <=> Amylose + D-Glucose 1-phosphate (R02111, EC 2.4.1.1). Catalysed by glycogen phosphorylase: MUO15_14750.
2. D-Glucose 1-phosphate <=> D-Glucose 6-phosphate (R08639, EC 5.4.2.2). Catalysed by phosphoglucomutase: MUO15_19005.

## Reaction sequence 71 (genes listed for only part of it)
1. D-Glucose 1-phosphate <=> dTDP-glucose. dTTP + D-Glucose 1-phosphate <=> Diphosphate + dTDP-glucose (R02328, EC 2.7.7.24). Catalysed by glucose-1-phosphate thymidylyltransferase: rfbA (MUO15_05930).
2. dTDP-glucose <=> dTDP-4-oxo-6-deoxy-D-glucose. Reaction R06513. No gene is listed for this step.
3. dTDP-4-oxo-6-deoxy-D-glucose <=> dTDP-4-amino-4,6-dideoxy-D-galactose. dTDP-4-amino-4,6-dideoxy-D-galactose + 2-Oxoglutarate <=> dTDP-4-oxo-6-deoxy-D-glucose + L-Glutamate (R04438, EC 2.6.1.59). Catalysed by dTDP-4-amino-4,6-dideoxygalactose transaminase: rffA (MUO15_05905).
4. dTDP-4-amino-4,6-dideoxy-D-galactose <=> dTDP-4-acetamido-4,6-dideoxy-alpha-D-galactose. Reaction R10142. No gene is listed for this step.

## Further reactions
Acetoacetyl-[acp] <=> (3R)-3-Hydroxybutanoyl-[acyl-carrier protein]. (3R)-3-Hydroxybutanoyl-[acyl-carrier protein] + NADP+ <=> Acetoacetyl-[acp] + NADPH + H+ (R04533, EC 1.1.1.100). Catalysed by 3-oxoacyl-[acyl-carrier protein] reductase: MUO15_03830, fabG, MUO15_09950, MUO15_18510, MUO15_20650.
But-2-enoyl-[acyl-carrier protein] <=> Butyryl-[acp]. Butyryl-[acp] + NAD+ <=> But-2-enoyl-[acyl-carrier protein] + NADH + H+ (R04429, EC 1.3.1.9). Catalysed by enoyl-[acyl-carrier protein] reductase I: fabI.
But-2-enoyl-[acyl-carrier protein] <=> Butyryl-[acp]. Butyryl-[acp] + NADP+ <=> But-2-enoyl-[acyl-carrier protein] + NADPH + H+ (R04430, EC 1.3.1.10). Catalysed by enoyl-[acyl-carrier protein] reductase I: fabI.
Butyryl-[acp] + Malonyl-[acyl-carrier protein] <=> 3-Oxohexanoyl-[acp]. Butyryl-[acp] + Malonyl-[acyl-carrier protein] <=> 3-Oxohexanoyl-[acp] + CO2 + Acyl-carrier protein (R04952, EC 2.3.1.179). Catalysed by 3-oxoacyl-[acyl-carrier-protein] synthase II: fabF.
3-Oxohexanoyl-[acp] <=> (3R)-3-Hydroxyhexanoyl-[acyl-carrier protein]. (3R)-3-Hydroxyhexanoyl-[acyl-carrier protein] + NADP+ <=> 3-Oxohexanoyl-[acp] + NADPH + H+ (R04953, EC 1.1.1.100). Catalysed by 3-oxoacyl-[acyl-carrier protein] reductase: MUO15_03830, fabG, MUO15_09950, MUO15_18510, MUO15_20650.
trans-Hex-2-enoyl-[acp] <=> Hexanoyl-[acp]. Hexanoyl-[acp] + NAD+ <=> trans-Hex-2-enoyl-[acp] + NADH + H+ (R04955, EC 1.3.1.9). Catalysed by enoyl-[acyl-carrier protein] reductase I: fabI.
trans-Hex-2-enoyl-[acp] <=> Hexanoyl-[acp]. Hexanoyl-[acp] + NADP+ <=> trans-Hex-2-enoyl-[acp] + NADPH + H+ (R04956, EC 1.3.1.10). Catalysed by enoyl-[acyl-carrier protein] reductase I: fabI.
Hexanoyl-[acp] + Malonyl-[acyl-carrier protein] <=> 3-Oxooctanoyl-[acp]. Hexanoyl-[acp] + Malonyl-[acyl-carrier protein] <=> 3-Oxooctanoyl-[acp] + CO2 + Acyl-carrier protein (R04957, EC 2.3.1.179). Catalysed by 3-oxoacyl-[acyl-carrier-protein] synthase II: fabF.
3-Oxooctanoyl-[acp] <=> (3R)-3-Hydroxyoctanoyl-[acyl-carrier protein]. (3R)-3-Hydroxyoctanoyl-[acyl-carrier protein] + NADP+ <=> 3-Oxooctanoyl-[acp] + NADPH + H+ (R04536, EC 1.1.1.100). Catalysed by 3-oxoacyl-[acyl-carrier protein] reductase: MUO15_03830, fabG, MUO15_09950, MUO15_18510, MUO15_20650.
trans-Oct-2-enoyl-[acp] <=> Octanoyl-[acp]. Octanoyl-[acp] + NAD+ <=> trans-Oct-2-enoyl-[acp] + NADH + H+ (R04958, EC 1.3.1.9). Catalysed by enoyl-[acyl-carrier protein] reductase I: fabI.
trans-Oct-2-enoyl-[acp] <=> Octanoyl-[acp]. Octanoyl-[acp] + NADP+ <=> trans-Oct-2-enoyl-[acp] + NADPH + H+ (R04959, EC 1.3.1.10). Catalysed by enoyl-[acyl-carrier protein] reductase I: fabI.
Octanoyl-[acp] + Malonyl-[acyl-carrier protein] <=> 3-Oxodecanoyl-[acp]. Octanoyl-[acp] + Malonyl-[acyl-carrier protein] <=> 3-Oxodecanoyl-[acp] + CO2 + Acyl-carrier protein (R04960, EC 2.3.1.179). Catalysed by 3-oxoacyl-[acyl-carrier-protein] synthase II: fabF.
3-Oxodecanoyl-[acp] <=> (3R)-3-Hydroxydecanoyl-[acyl-carrier protein]. (3R)-3-Hydroxydecanoyl-[acyl-carrier protein] + NADP+ <=> 3-Oxodecanoyl-[acp] + NADPH (R04534, EC 1.1.1.100). Catalysed by 3-oxoacyl-[acyl-carrier protein] reductase: MUO15_03830, fabG, MUO15_09950, MUO15_18510, MUO15_20650.
trans-Dec-2-enoyl-[acp] <=> Decanoyl-[acp]. Decanoyl-[acp] + NAD+ <=> trans-Dec-2-enoyl-[acp] + NADH + H+ (R04961, EC 1.3.1.9). Catalysed by enoyl-[acyl-carrier protein] reductase I: fabI.
trans-Dec-2-enoyl-[acp] <=> Decanoyl-[acp]. Decanoyl-[acp] + NADP+ <=> trans-Dec-2-enoyl-[acp] + NADPH + H+ (R04962, EC 1.3.1.10). Catalysed by enoyl-[acyl-carrier protein] reductase I: fabI.
Decanoyl-[acp] + Malonyl-[acyl-carrier protein] <=> 3-Oxododecanoyl-[acp]. Decanoyl-[acp] + Malonyl-[acyl-carrier protein] <=> 3-Oxododecanoyl-[acp] + CO2 + Acyl-carrier protein (R04963, EC 2.3.1.179). Catalysed by 3-oxoacyl-[acyl-carrier-protein] synthase II: fabF.
3-Oxododecanoyl-[acp] <=> (3R)-3-Hydroxydodecanoyl-[acyl-carrier protein]. (3R)-3-Hydroxydodecanoyl-[acyl-carrier protein] + NADP+ <=> 3-Oxododecanoyl-[acp] + NADPH + H+ (R04964, EC 1.1.1.100). Catalysed by 3-oxoacyl-[acyl-carrier protein] reductase: MUO15_03830, fabG, MUO15_09950, MUO15_18510, MUO15_20650.
trans-Dodec-2-enoyl-[acp] <=> Dodecanoyl-[acyl-carrier protein]. Dodecanoyl-[acyl-carrier protein] + NAD+ <=> trans-Dodec-2-enoyl-[acp] + NADH + H+ (R04724, EC 1.3.1.9). Catalysed by enoyl-[acyl-carrier protein] reductase I: fabI.
trans-Dodec-2-enoyl-[acp] <=> Dodecanoyl-[acyl-carrier protein]. Dodecanoyl-[acyl-carrier protein] + NADP+ <=> trans-Dodec-2-enoyl-[acp] + NADPH + H+ (R04725, EC 1.3.1.10). Catalysed by enoyl-[acyl-carrier protein] reductase I: fabI.
Dodecanoyl-[acyl-carrier protein] + Malonyl-[acyl-carrier protein] <=> 3-Oxotetradecanoyl-[acp]. Dodecanoyl-[acyl-carrier protein] + Malonyl-[acyl-carrier protein] <=> 3-Oxotetradecanoyl-[acp] + CO2 + Acyl-carrier protein (R04726, EC 2.3.1.179). Catalysed by 3-oxoacyl-[acyl-carrier-protein] synthase II: fabF.
3-Oxotetradecanoyl-[acp] <=> (3R)-3-Hydroxytetradecanoyl-[acyl-carrier protein]. (3R)-3-Hydroxytetradecanoyl-[acyl-carrier protein] + NADP+ <=> 3-Oxotetradecanoyl-[acp] + NADPH + H+ (R04566, EC 1.1.1.100). Catalysed by 3-oxoacyl-[acyl-carrier protein] reductase: MUO15_03830, fabG, MUO15_09950, MUO15_18510, MUO15_20650.
trans-Tetradec-2-enoyl-[acp] <=> Tetradecanoyl-[acp]. Tetradecanoyl-[acp] + NAD+ <=> trans-Tetradec-2-enoyl-[acp] + NADH + H+ (R04966, EC 1.3.1.9). Catalysed by enoyl-[acyl-carrier protein] reductase I: fabI.
trans-Tetradec-2-enoyl-[acp] <=> Tetradecanoyl-[acp]. Tetradecanoyl-[acp] + NADP+ <=> trans-Tetradec-2-enoyl-[acp] + NADPH + H+ (R04967, EC 1.3.1.10). Catalysed by enoyl-[acyl-carrier protein] reductase I: fabI.
Tetradecanoyl-[acp] + Malonyl-[acyl-carrier protein] <=> 3-Oxohexadecanoyl-[acp]. Tetradecanoyl-[acp] + Malonyl-[acyl-carrier protein] <=> 3-Oxohexadecanoyl-[acp] + CO2 + Acyl-carrier protein (R04968, EC 2.3.1.179). Catalysed by 3-oxoacyl-[acyl-carrier-protein] synthase II: fabF.
3-Oxohexadecanoyl-[acp] <=> (3R)-3-Hydroxypalmitoyl-[acyl-carrier protein]. (3R)-3-Hydroxypalmitoyl-[acyl-carrier protein] + NADP+ <=> 3-Oxohexadecanoyl-[acp] + NADPH + H+ (R04543, EC 1.1.1.100). Catalysed by 3-oxoacyl-[acyl-carrier protein] reductase: MUO15_03830, fabG, MUO15_09950, MUO15_18510, MUO15_20650.
trans-Hexadec-2-enoyl-[acp] <=> Hexadecanoyl-[acp]. Hexadecanoyl-[acp] + NAD+ <=> trans-Hexadec-2-enoyl-[acp] + NADH + H+ (R04969, EC 1.3.1.9). Catalysed by enoyl-[acyl-carrier protein] reductase I: fabI.
trans-Hexadec-2-enoyl-[acp] <=> Hexadecanoyl-[acp]. Hexadecanoyl-[acp] + NADP+ <=> trans-Hexadec-2-enoyl-[acp] + NADPH + H+ (R04970, EC 1.3.1.10). Catalysed by enoyl-[acyl-carrier protein] reductase I: fabI.
(25R)-3alpha,7alpha,12alpha-Trihydroxy-5beta-cholestan-26-oyl-CoA <=> (25S)-3alpha,7alpha,12alpha-Trihydroxy-5beta-cholestan-26-oyl-CoA (R08734, EC 5.1.99.4). Catalysed by alpha-methylacyl-CoA racemase: MUO15_20450.
(25R)-3alpha,7alpha-Dihydroxy-5beta-cholestanoyl-CoA <=> (25S)-3alpha,7alpha-Dihydroxy-5beta-cholestanoyl-CoA (R08739, EC 5.1.99.4). Catalysed by alpha-methylacyl-CoA racemase: MUO15_20450.
Propenoyl-CoA <=> Propanoyl-CoA. Propanoyl-CoA + NADP+ <=> Propenoyl-CoA + NADPH + H+ (R00919, EC 1.3.1.-). Catalysed by acrylyl-CoA reductase (NADPH): MUO15_08275.
Propanoyl-CoA <=> (S)-Methylmalonyl-CoA. ATP + Propanoyl-CoA + HCO3- <=> ADP + Orthophosphate + (S)-Methylmalonyl-CoA (R01859, EC 6.4.1.3). Catalysed by propionyl-CoA carboxylase beta subunit: MUO15_02280.
(S)-Methylmalonyl-CoA <=> (R)-Methylmalonyl-CoA. (R)-Methylmalonyl-CoA <=> (S)-Methylmalonyl-CoA (R02765, EC 5.1.99.1). Catalysed by methylmalonyl-CoA/ethylmalonyl-CoA epimerase: MUO15_15405.
(R)-Methylmalonyl-CoA <=> Succinyl-CoA (R00833, EC 5.4.99.2). Catalysed by methylmalonyl-CoA mutase, N-terminal domain: MUO15_02270.
Presqualene diphosphate <=> Squalene. Presqualene diphosphate + NADPH + H+ <=> Diphosphate + Squalene + NADP+ (R02872, EC 2.5.1.21). Catalysed by farnesyl-diphosphate farnesyltransferase: MUO15_07170.
Catechol <=> 2-Hydroxymuconate semialdehyde. Catechol + Oxygen <=> 2-Hydroxymuconate semialdehyde (R00816, EC 1.13.11.2). Catalysed by catechol 2,3-dioxygenase: MUO15_10955.
2-Hydroxymuconate <=> gamma-Oxalocrotonate (R03966, EC 5.3.2.6). Catalysed by 4-oxalocrotonate tautomerase: MUO15_16660.
4-Methylcatechol <=> 2-Hydroxy-5-methyl-cis,cis-muconic semialdehyde. 4-Methylcatechol + Oxygen <=> 2-Hydroxy-5-methyl-cis,cis-muconic semialdehyde (R05295, EC 1.13.11.2). Catalysed by catechol 2,3-dioxygenase: MUO15_10955.
2-Hydroxy-5-methyl-cis,cis-muconate <=> 2-Oxo-5-methyl-cis-muconate (R05389, EC 5.3.2.6). Catalysed by 4-oxalocrotonate tautomerase: MUO15_16660.
3-Oxo-OPC8-CoA <=> OPC6-CoA. OPC6-CoA + Acetyl-CoA <=> CoA + 3-Oxo-OPC8-CoA (R07891, EC 2.3.1.16). Catalysed by acetyl-CoA acyltransferase: MUO15_15050, MUO15_19890.
3-Oxo-OPC6-CoA <=> OPC4-CoA. OPC4-CoA + Acetyl-CoA <=> CoA + 3-Oxo-OPC6-CoA (R07895, EC 2.3.1.16). Catalysed by acetyl-CoA acyltransferase: MUO15_15050, MUO15_19890.
3-Oxo-OPC4-CoA <=> (+)-7-Isojasmonic acid CoA. (+)-7-Isojasmonic acid CoA + Acetyl-CoA <=> CoA + 3-Oxo-OPC4-CoA (R07899, EC 2.3.1.16). Catalysed by acetyl-CoA acyltransferase: MUO15_15050, MUO15_19890.
(2S)-Ethylmalonyl-CoA <=> (2R)-Ethylmalonyl-CoA (R09979, EC 5.1.99.1). Catalysed by methylmalonyl-CoA/ethylmalonyl-CoA epimerase: MUO15_15405.
2-Oxoglutarate <=> L-Glutamate. L-Glutamate + NADP+ + H2O <=> 2-Oxoglutarate + Ammonia + NADPH + H+ (R00248, EC 1.4.1.13). Catalysed by glutamate synthase (NADPH) large chain: gltB (MUO15_17690); glutamate synthase (NADPH) small chain: MUO15_14910, MUO15_17695.
5'-Methylthioadenosine <=> 5-Methylthio-D-ribose. 5'-Methylthioadenosine + H2O <=> Adenine + 5-Methylthio-D-ribose (R01401, EC 3.2.2.9). Catalysed by adenosylhomocysteine nucleosidase: mtnN, MUO15_04865.
5'-Methylthioadenosine <=> S-Methyl-5-thio-D-ribose 1-phosphate. 5'-Methylthioadenosine + Orthophosphate <=> Adenine + S-Methyl-5-thio-D-ribose 1-phosphate (R01402, EC 2.4.2.28). Catalysed by purine-nucleoside/S-methyl-5'-thioadenosine phosphorylase / adenosine deaminase: pgeF (MUO15_05250).
15-cis-Phytoene <=> all-trans-Phytofluene. 15-cis-Phytoene + Acceptor <=> all-trans-Phytofluene + Reduced acceptor (R09692, EC 1.3.99.28, 1.3.99.29, 1.3.99.31). Catalysed by phytoene desaturase: crtI (MUO15_10570).
all-trans-Phytofluene <=> all-trans-zeta-Carotene. all-trans-Phytofluene + Acceptor <=> all-trans-zeta-Carotene + Reduced acceptor (R04787, EC 1.3.99.28, 1.3.99.29, 1.3.99.31). Catalysed by phytoene desaturase: crtI.
all-trans-zeta-Carotene <=> all-trans-Neurosporene. all-trans-zeta-Carotene + Reduced acceptor + Oxygen <=> all-trans-Neurosporene + 2 H2O + Acceptor (R04798, EC 1.3.99.26, 1.3.99.28, 1.3.99.31). Catalysed by phytoene desaturase: crtI.
all-trans-Neurosporene <=> Lycopene. all-trans-Neurosporene + Reduced acceptor + Oxygen <=> Lycopene + Acceptor + 2 H2O (R04800, EC 1.3.99.26, 1.3.99.31). Catalysed by phytoene desaturase: crtI.
5-Oxopentanoate <=> Glutarate. 5-Oxopentanoate + NAD+ + H2O <=> Glutarate + NADH + H+ (R02401, EC 1.2.1.20). Catalysed by succinate-semialdehyde dehydrogenase / glutarate-semialdehyde dehydrogenase: MUO15_20980.
Hydroxypyruvate <=> D-Glycerate. D-Glycerate + NAD+ <=> Hydroxypyruvate + NADH + H+ (R01388, EC 1.1.1.26). Catalysed by glyoxylate reductase: MUO15_20055.
D-Glycerate <=> 2-Phospho-D-glycerate. D-Glycerate + ATP <=> 2-Phospho-D-glycerate + ADP (R08572, EC 2.7.1.165). Catalysed by glycerate 2-kinase: MUO15_08585.
2-Phosphoglycolate <=> Glycolate. 2-Phosphoglycolate + H2O <=> Glycolate + Orthophosphate (R01334, EC 3.1.3.18). Catalysed by phosphoglycolate phosphatase: MUO15_09140.
Glycolate + Oxygen <=> Glyoxylate + Hydrogen peroxide (R00475, EC 1.1.3.15). Catalysed by glycolate dehydrogenase FAD-linked subunit: MUO15_06210; glycolate dehydrogenase FAD-binding subunit: MUO15_06220; glycolate dehydrogenase iron-sulfur subunit: MUO15_06215.
Uridine <=> alpha-D-Ribose 1-phosphate. Uridine + Orthophosphate <=> Uracil + alpha-D-Ribose 1-phosphate (R01876, EC 2.4.2.2). Catalysed by pyrimidine-nucleoside phosphorylase: MUO15_02430.
Guanosine <=> alpha-D-Ribose 1-phosphate. Guanosine + Orthophosphate <=> Guanine + alpha-D-Ribose 1-phosphate (R02147, EC 2.4.2.1). Catalysed by purine-nucleoside phosphorylase: MUO15_02425; purine-nucleoside phosphorylase: deoD (MUO15_20115); purine-nucleoside/S-methyl-5'-thioadenosine phosphorylase / adenosine deaminase: pgeF.
D-Ribose 1,5-bisphosphate <=> D-Ribulose 1,5-bisphosphate (R10555, EC 5.3.1.29). Catalysed by ribose 1,5-bisphosphate isomerase: MUO15_17275.
2-Methoxy-6-all-trans-polyprenyl-1,4-benzoquinol <=> 5-Methoxy-2-methyl-3-(all-trans-polyprenyl)benzene-1,4-diol. S-Adenosyl-L-methionine + 2-Methoxy-6-all-trans-polyprenyl-1,4-benzoquinol <=> S-Adenosyl-L-homocysteine + 5-Methoxy-2-methyl-3-(all-trans-polyprenyl)benzene-1,4-diol (R09737, EC 2.1.1.201). Catalysed by demethylmenaquinone methyltransferase / 2-methoxy-6-polyprenyl-1,4-benzoquinol methylase: MUO15_02775.
UDP-glucose <=> UDP-glucuronate. UDP-glucose + H2O + 2 NAD+ <=> UDP-glucuronate + 2 NADH + 2 H+ (R00286, EC 1.1.1.22). Catalysed by UDPglucose 6-dehydrogenase: MUO15_17170.
Xylitol <=> D-Xylulose. Xylitol + NAD+ <=> D-Xylulose + NADH + H+ (R01896, EC 1.1.1.14). Catalysed by L-iditol 2-dehydrogenase: MUO15_17735, MUO15_17745.
2-(1,2-Epoxy-1,2-dihydrophenyl)acetyl-CoA <=> 2-Oxepin-2(3H)-ylideneacetyl-CoA (R09837, EC 5.3.3.18). Catalysed by 2-(1,2-epoxy-1,2-dihydrophenyl)acetyl-CoA isomerase: MUO15_08310.
3-Oxo-5,6-dehydrosuberyl-CoA <=> 5-Carboxy-2-pentenoyl-CoA. 3-Oxo-5,6-dehydrosuberyl-CoA + CoA <=> 5-Carboxy-2-pentenoyl-CoA + Acetyl-CoA (R09839, EC 2.3.1.223). Catalysed by 2-(1,2-epoxy-1,2-dihydrophenyl)acetyl-CoA isomerase: MUO15_08310.
(3S)-3-Hydroxyadipyl-CoA <=> 3-Oxoadipyl-CoA. (3S)-3-Hydroxyadipyl-CoA + NAD+ <=> 3-Oxoadipyl-CoA + NADH + H+ (R06941, EC 1.1.1.157). Catalysed by 3-hydroxybutyryl-CoA dehydrogenase: MUO15_08335, MUO15_16725, MUO15_18165, MUO15_18180.
3-Oxoadipyl-CoA <=> Succinyl-CoA. Succinyl-CoA + Acetyl-CoA <=> CoA + 3-Oxoadipyl-CoA (R00829, EC 2.3.1.16). Catalysed by acetyl-CoA acyltransferase: MUO15_15050, MUO15_19890.
Oxaloacetate <=> L-Aspartate. L-Aspartate + 2-Oxoglutarate <=> Oxaloacetate + L-Glutamate (R00355, EC 2.6.1.1). Catalysed by aspartate aminotransferase: MUO15_02940.
Anthraniloyl-CoA <=> 2-Methylquinolin-4-ol. Anthraniloyl-CoA + 2 Malonyl-CoA <=> 2-Methylquinolin-4-ol + 3 CO2 + 3 CoA (R12049, EC 2.3.1.-). Catalysed by acyl carrier protein: acpP (MUO15_04375).
Indoleglycerol phosphate <=> Indole. Indoleglycerol phosphate <=> Indole + D-Glyceraldehyde 3-phosphate (R02340, EC 4.2.1.20). Catalysed by tryptophan synthase alpha chain: trpA; tryptophan synthase beta chain: trpB.
Acetate <=> Acetyl-CoA. ATP + Acetate + CoA <=> AMP + Diphosphate + Acetyl-CoA (R00235, EC 6.2.1.1). Catalysed by acetyl-CoA synthetase: MUO15_03410, MUO15_08090, acsA (MUO15_12025).
2-Oxo-3-hydroxy-4-phosphobutanoate <=> O-Phospho-4-hydroxy-L-threonine. O-Phospho-4-hydroxy-L-threonine + 2-Oxoglutarate <=> 2-Oxo-3-hydroxy-4-phosphobutanoate + L-Glutamate (R05085, EC 2.6.1.52). Catalysed by phosphoserine aminotransferase: serC.
D-Galactonate <=> 2-Dehydro-3-deoxy-D-galactonate. D-Galactonate <=> 2-Dehydro-3-deoxy-D-galactonate + H2O (R03033, EC 4.2.1.6). Catalysed by galactonate dehydratase: dgoD (MUO15_18340).
Adenosine <=> Inosine. Adenosine + H2O <=> Inosine + Ammonia (R01560, EC 3.5.4.4). Catalysed by purine-nucleoside/S-methyl-5'-thioadenosine phosphorylase / adenosine deaminase: pgeF.
Inosine <=> Hypoxanthine. Inosine + Orthophosphate <=> Hypoxanthine + alpha-D-Ribose 1-phosphate (R01863, EC 2.4.2.1). Catalysed by purine-nucleoside phosphorylase: MUO15_02425; purine-nucleoside phosphorylase: deoD; purine-nucleoside/S-methyl-5'-thioadenosine phosphorylase / adenosine deaminase: pgeF.
Thiamin monophosphate <=> Thiamine. Thiamin monophosphate + H2O <=> Thiamine + Orthophosphate (R02135, EC 3.1.3.1, 3.1.3.100). Catalysed by alkaline phosphatase: MUO15_03200, MUO15_14680; ribosome biogenesis GTPase / thiamine phosphate phosphatase: rsgA (MUO15_04460), rsgA (MUO15_05950).
Thiamine <=> Thiamin diphosphate. ATP + Thiamine <=> AMP + Thiamin diphosphate (R00619, EC 2.7.6.2). Catalysed by thiamine pyrophosphokinase: MUO15_04450.

This pathway is Metabolic pathways - Halobacillus amylolyticus.
KEGG pathway hamy01100
